One subsystem of Path2Models BMID000000142527, a genome-scale metabolic model of Helicobacter pylori Shi169: 5 reactions and 10 genes.
The model assigns no subsystems; reactions are grouped by the KEGG pathway of their KEGG reaction, so a group may be only a fragment of its pathway. Arrows are two-way because the pipeline did not curate directions.

1. succinyl-CoA:acetoacetate CoA-transferase, EC 2.8.3.5
   acetoacetate + succinyl-CoA(5-) ⇌ acetoacetyl-CoA(4-) + succinate(2-)  (intracellular)
   Genes: HPSH169_03555 or HPSH169_03560
   KEGG R00410

2. Acetyl-CoA:acetyl-CoA C-acetyltransferase, EC 2.3.1.16, 2.3.1.9
   CoA + acetoacetyl-CoA(4-) ⇌ 2 acetyl-CoA(4-)  (intracellular)
   Genes: HPSH169_03550
   KEGG R00238

3. pyruvate:ferredoxin 2-oxidoreductase (CoA-acetylating), EC 1.2.7.-, 1.2.7.1
   H(+) + CO(2) + reduced ferredoxin + acetyl-CoA(4-) ⇌ CoA + oxidized ferredoxin + pyruvate  (intracellular)
   Genes: HPSH169_05470 or HPSH169_05475 or HPSH169_05480 or HPSH169_05485
   KEGG R01196

4. Acetyl-CoA:formate C-acetyltransferase, EC 1.97.1.4, 2.3.1.54
   CoA + pyruvate ⇌ acetyl-CoA(4-) + formate  (intracellular)
   Genes: HPSH169_05470 or HPSH169_05475 or HPSH169_05480 or HPSH169_05485
   KEGG R00212

5. Succinate:ubiquinone oxidoreductase, EC 1.3.5.1
   succinate(2-) + Ubiquinone ⇌ Ubiquinol + fumarate(2-)  (intracellular)
   Genes: HPSH169_00940 or HPSH169_00945 or HPSH169_00950
   KEGG R02164

Subsystem: Butanoate metabolism